Cell Envelope Biosynthesis in an organism or community that the file does not name
Subsystem of SRR9220022.asm1 (Gibbons-Lab/2021_microbiome_course_data), a genome-scale metabolic model of an organism or community that the file does not name. It holds 45 reactions and 48 genes.
The model file names no subsystems; reactions are grouped by the subsystem or pathway that their identifiers have in BiGG, VMH, KEGG or MetaCyc, so a group may be only a fragment of its pathway.

1. 3-hydroxyacyl-[acyl-carrier-protein] dehydratase (n-C8:0), EC 2.3.1.-, 2.3.1.85, 2.3.1.86, 4.2.1.58, 4.2.1.59, 4.2.1.61
   (R)-3-Hydroxyoctanoyl-[acyl-carrier protein] → H2O + Trans-Oct-2-enoyl-[acyl-carrier protein]  (cytosol)
   Genes: k141_877_17

2. Enoyl-[acyl-carrier-protein] reductase (NADH) (n-C8:0), EC 2.3.1.-
   H+ + NADH + Trans-Oct-2-enoyl-[acyl-carrier protein] → NAD+ + Octanoyl-ACP (n-C8:0ACP)  (cytosol)
   Genes: k141_1377_39 or k141_882_3

3. Fatty-acyl-ACP hydrolase, EC 3.1.2.21
   H2O + Octanoyl-ACP (n-C8:0ACP) → Acyl carrier protein + H+ + Octanoate (n-C8:0)  (cytosol)

4. Acyl-[acyl-carrier-protein] synthetase  (n-C14:1), EC 6.2.1.20
   Acyl carrier protein + ATP + Tetradecenoate (n-C14:1) → AMP + Diphosphate + Cis-tetradec-7-enoyl-[acyl-carrier protein] (n-C14:1)  (cytosol)
   Genes: k141_1399_37 or k141_514_83 or k141_835_21

5. Fatty-acyl-ACP hydrolase, EC 3.1.2.14
   H2O + Cis-tetradec-7-enoyl-[acyl-carrier protein] (n-C14:1) → Acyl carrier protein + H+ + Tetradecenoate (n-C14:1)  (cytosol)
   Genes: k141_512_12

6. Acyl-[acyl-carrier-protein] synthetase  (n-C16:1)
   Acyl carrier protein + ATP + Hexadecenoate (n-C16:1) → AMP + Cis-hexadec-9-enoyl-[acyl-carrier protein] (n-C16:1) + Diphosphate  (cytosol)
   Genes: k141_1399_37 or k141_514_83 or k141_835_21

7. Fatty-acyl-ACP hydrolase, EC 3.1.2.14
   H2O + Cis-hexadec-9-enoyl-[acyl-carrier protein] (n-C16:1) → Acyl carrier protein + H+ + Hexadecenoate (n-C16:1)  (cytosol)
   Genes: k141_512_12

8. Acyl-[acyl-carrier-protein] synthetase  (n-C12:0), EC 6.2.1.
   Acyl carrier protein + ATP + Dodecanoate (n-C12:0) → AMP + Dodecanoyl-ACP (n-C12:0ACP) + Diphosphate  (cytosol)
   Genes: k141_1399_37 or k141_514_83 or k141_835_21

9. Fatty-acyl-ACP hydrolase, EC 3.1.2.21
   Dodecanoyl-ACP (n-C12:0ACP) + H2O → Acyl carrier protein + Dodecanoate (n-C12:0) + H+  (cytosol)
   Genes: k141_512_12

10. Acyl-[acyl-carrier-protein] synthetase  (n-C8:0), EC 6.2.1.
   Acyl carrier protein + ATP + Octanoate (n-C8:0) → AMP + Octanoyl-ACP (n-C8:0ACP) + Diphosphate  (cytosol)
   Genes: k141_1399_37 or k141_514_83 or k141_835_21

11. Enoyl-[acyl-carrier-protein] reductase (NADPH) (n-C8:0), EC 2.3.1.86
   H+ + NADPH + Trans-Oct-2-enoyl-[acyl-carrier protein] → NADP+ + Octanoyl-ACP (n-C8:0ACP)  (cytosol)
   Genes: k141_882_3

12. D-alanine-D-alanine ligase (reversible), EC 6.3.2.4
   2 D-Alanine + ATP ⇌ ADP + D-Alanyl-D-alanine + H+ + Phosphate  (cytosol)
   Genes: k141_183_24 or k141_597_28

13. UDP-N-acetylmuramoyl-L-alanyl-D-glutamyl-meso-2,6-diaminopimeloyl-D-alanyl-D-alanine synthetase, EC 6.3.2.10
   D-Alanyl-D-alanine + ATP + UDP-N-acetylmuramoyl-L-alanyl-D-gamma-glutamyl-meso-2,6-diaminopimelate → ADP + H+ + Phosphate + UDP-N-acetylmuramoyl-L-alanyl-D-glutamyl-meso-2,6-diaminopimeloyl-D-alanyl-D-alanine  (cytosol)
   Genes: k141_241_152 or k141_597_29

14. Phospho-N-acetylmuramoyl-pentapeptide-transferase (meso-2,6-diaminopimelate), EC 2.7.8.13
   Undecaprenyl phosphate + UDP-N-acetylmuramoyl-L-alanyl-D-glutamyl-meso-2,6-diaminopimeloyl-D-alanyl-D-alanine → Undecaprenyl-diphospho-N-acetylmuramoyl-L-alanyl-D-glutamyl-meso-2,6-diaminopimeloyl-D-alanyl-D-alanine + UMP  (cytosol)
   Genes: k141_1399_79 or k141_241_27

15. UDP-N-acetylglucosamine-N-acetylmuramyl-(pentapeptide)pyrophosphoryl-undecaprenol N-acetylglucosamine transferase, EC 2.4.1.227
   UDP-N-acetyl-D-glucosamine + Undecaprenyl-diphospho-N-acetylmuramoyl-L-alanyl-D-glutamyl-meso-2,6-diaminopimeloyl-D-alanyl-D-alanine → H+ + Undecaprenyl-diphospho-N-acetylmuramoyl-(N-acetylglucosamine)-L-ala-D-glu-meso-2,6-diaminopimeloyl-D-ala-D-ala + UDP  (cytosol)
   Genes: k141_1399_81 or k141_241_24

16. Fatty-acid-CoA ligase (decanoate transport via vectoral Co-A coupling)
   ATP [cytosol] + CoA [cytosol] + Decanoate (n-C10:0) [periplasm] + H+ [periplasm] → AMP [cytosol] + Decanoyl-CoA (n-C10:0CoA) [cytosol] + H+ [cytosol] + Diphosphate [cytosol]
   Genes: k141_1282_21 or k141_1314_66 or k141_513_8 or k141_514_83 or k141_916_233

17. Fatty-acid-CoA ligase (dodecanoate transport via vectoral Co-A coupling)
   ATP [cytosol] + CoA [cytosol] + Dodecanoate (n-C12:0) [periplasm] + H+ [periplasm] → AMP [cytosol] + Dodecanoyl-CoA (n-C12:0CoA) [cytosol] + H+ [cytosol] + Diphosphate [cytosol]
   Genes: k141_1282_21 or k141_1314_66 or k141_513_8 or k141_514_83 or k141_916_233

18. Fatty-acid-CoA ligase (tetradecanoate transport via vectoral Co-A coupling)
   ATP [cytosol] + CoA [cytosol] + H+ [periplasm] + Tetradecanoate (n-C14:0) [periplasm] → AMP [cytosol] + H+ [cytosol] + Diphosphate [cytosol] + Tetradecanoyl-CoA (n-C14:0CoA) [cytosol]
   Genes: k141_1282_21 or k141_1314_66 or k141_513_8 or k141_514_83 or k141_916_233

19. Fatty-acid-CoA thioesterase (tetradecanoate), EC 3.1.2.2
   H2O + Tetradecanoyl-CoA (n-C14:0CoA) → CoA + H+ + Tetradecanoate (n-C14:0)  (cytosol)

20. Fatty-acid-CoA ligase (tetradecenoate transport via vectoral Co-A coupling)
   ATP [cytosol] + CoA [cytosol] + H+ [periplasm] + Tetradecenoate (n-C14:1) [periplasm] → AMP [cytosol] + H+ [cytosol] + Diphosphate [cytosol] + Tetradecenoyl-CoA (n-C14:1CoA) [cytosol]
   Genes: k141_1282_21 or k141_1314_66 or k141_513_8 or k141_514_83 or k141_916_233

21. Fatty-acid-CoA thioesterase (tetradecenoate)
   H2O + Tetradecenoyl-CoA (n-C14:1CoA) → CoA + H+ + Tetradecenoate (n-C14:1)  (cytosol)

22. Fatty-acid-CoA ligase (hexadecanoate transport via vectoral Co-A coupling)
   ATP [cytosol] + CoA [cytosol] + H+ [periplasm] + Hexadecanoate (n-C16:0) [periplasm] → AMP [cytosol] + H+ [cytosol] + Palmitoyl-CoA (n-C16:0CoA) [cytosol] + Diphosphate [cytosol]
   Genes: k141_1282_21 or k141_1314_66 or k141_513_8 or k141_514_83 or k141_916_233

23. Fatty-acid-CoA thioesterase (hexadecanoate), EC 3.1.2.2, 3.1.2.22
   H2O + Palmitoyl-CoA (n-C16:0CoA) → CoA + H+ + Hexadecanoate (n-C16:0)  (cytosol)

24. Fatty-acid-CoA ligase (hexadecenoate transport via vectoral Co-A coupling)
   ATP [cytosol] + CoA [cytosol] + H+ [periplasm] + Hexadecenoate (n-C16:1) [periplasm] → AMP [cytosol] + H+ [cytosol] + Hexadecenoyl-CoA (n-C16:1CoA) [cytosol] + Diphosphate [cytosol]
   Genes: k141_1282_21 or k141_1314_66 or k141_513_8 or k141_514_83 or k141_916_233

25. Fatty-acid-CoA thioesterase (hexadecenoate)
   H2O + Hexadecenoyl-CoA (n-C16:1CoA) → CoA + H+ + Hexadecenoate (n-C16:1)  (cytosol)

26. Fatty-acid-CoA ligase (octadecanoate transport via vectoral Co-A coupling)
   ATP [cytosol] + CoA [cytosol] + H+ [periplasm] + Octadecanoate (n-C18:0) [periplasm] → AMP [cytosol] + H+ [cytosol] + Diphosphate [cytosol] + Stearoyl-CoA (n-C18:0CoA) [cytosol]
   Genes: k141_1282_21 or k141_1314_66 or k141_513_8 or k141_514_83 or k141_916_233

27. Fatty-acid-CoA ligase (octadecenoate transport via vectoral Co-A coupling)
   ATP [cytosol] + CoA [cytosol] + H+ [periplasm] + Octadecenoate (n-C18:1) [periplasm] → AMP [cytosol] + H+ [cytosol] + Octadecenoyl-CoA (n-C18:1CoA) [cytosol] + Diphosphate [cytosol]
   Genes: k141_1282_21 or k141_1314_66 or k141_513_8 or k141_514_83 or k141_916_233

28. Fatty-acid-CoA ligase (hexanoate transport via vectoral Co-A coupling)
   ATP [cytosol] + CoA [cytosol] + H+ [periplasm] + Hexanoate (n-C6:0) [periplasm] → AMP [cytosol] + H+ [cytosol] + Hexanoyl-CoA (n-C6:0CoA) [cytosol] + Diphosphate [cytosol]
   Genes: k141_1282_21 or k141_1314_66 or k141_513_8 or k141_514_83 or k141_916_233

29. Fatty-acid-CoA thioesterase (hexanoate)
   H2O + Hexanoyl-CoA (n-C6:0CoA) → CoA + H+ + Hexanoate (n-C6:0)  (cytosol)

30. Fatty-acid-CoA ligase (octanoate transport via vectoral Co-A coupling)
   ATP [cytosol] + CoA [cytosol] + H+ [periplasm] + Octanoate (n-C8:0) [periplasm] → AMP [cytosol] + H+ [cytosol] + Octanoyl-CoA (n-C8:0CoA) [cytosol] + Diphosphate [cytosol]
   Genes: k141_1282_21 or k141_1314_66 or k141_513_8 or k141_514_83 or k141_916_233

31. Glucosamine-1-phosphate N-acetyltransferase, EC 2.3.1.157, 2.3.1.4
   Acetyl-CoA + D-Glucosamine 1-phosphate → N-Acetyl-D-glucosamine 1-phosphate + CoA + H+  (cytosol)
   Genes: k141_277_108

32. UDP-N-acetylglucosamine diphosphorylase, EC 2.7.7.23
   N-Acetyl-D-glucosamine 1-phosphate + H+ + UTP → Diphosphate + UDP-N-acetyl-D-glucosamine  (cytosol)
   Genes: k141_277_108

33. UDP-N-acetylglucosamine 1-carboxyvinyltransferase, EC 2.5.1.7
   Phosphoenolpyruvate + UDP-N-acetyl-D-glucosamine → Phosphate + UDP-N-acetyl-3-O-(1-carboxyvinyl)-D-glucosamine  (cytosol)
   Genes: k141_1399_1 or k141_494_18

34. UDP-N-acetylenolpyruvoylglucosamine reductase, EC 1.3.1.98
   H+ + NADPH + UDP-N-acetyl-3-O-(1-carboxyvinyl)-D-glucosamine → NADP+ + UDP-N-acetylmuramate  (cytosol)
   Genes: k141_1046_77 or k141_512_20

35. UDP-N-acetylmuramoyl-L-alanine synthetase, EC 6.3.2.8
   L-Alanine + ATP + UDP-N-acetylmuramate → ADP + H+ + Phosphate + UDP-N-acetylmuramoyl-L-alanine  (cytosol)
   Genes: k141_1010_7 or k141_241_23

36. UDP-N-acetylmuramoyl-L-alanyl-D-glutamate synthetase, EC 6.3.2.9
   ATP + D-Glutamate + UDP-N-acetylmuramoyl-L-alanine → ADP + H+ + Phosphate + UDP-N-acetylmuramoyl-L-alanyl-D-glutamate  (cytosol)
   Genes: k141_1399_80 or k141_241_26

37. UDP-N-acetylmuramoyl-L-alanyl-D-glutamyl-meso-2,6-diaminopimelate synthetase, EC 6.3.2.13
   Meso-2,6-Diaminoheptanedioate + ATP + UDP-N-acetylmuramoyl-L-alanyl-D-glutamate → ADP + H+ + Phosphate + UDP-N-acetylmuramoyl-L-alanyl-D-gamma-glutamyl-meso-2,6-diaminopimelate  (cytosol)
   Genes: k141_241_28 or k141_4_41

38. UTP-glucose-1-phosphate uridylyltransferase (irreversible), EC 2.7.7.64, 2.7.7.9
   D-Glucose 1-phosphate + H+ + UTP → Diphosphate + UDPglucose  (cytosol)
   Genes: k141_1399_117 or k141_1449_31 or k141_494_52 or (k141_1449_31 and k141_494_52)

39. Glutamine-fructose-6-phosphate transaminase, EC 2.6.1.16
   D-Fructose 6-phosphate + L-Glutamine → D-Glucosamine 6-phosphate + L-Glutamate  (cytosol)
   Genes: k141_1502_18 or k141_533_33 or k141_826_94

40. Phosphoglucosamine mutase, EC 5.4.2.10
   D-Glucosamine 1-phosphate ⇌ D-Glucosamine 6-phosphate  (cytosol)
   Genes: k141_533_29

41. Glutamate racemase, EC 5.1.1.3
   D-Glutamate ⇌ L-Glutamate  (cytosol)
   Genes: k141_183_34 or k141_511_24

42. Mannose-1-phosphate guanylyltransferase (GDP), EC 2.7.7.22
   GDP + H+ + D-Mannose 1-phosphate → GDP-D-mannose + Phosphate  (cytosol)
   Genes: k141_1046_17 or k141_1399_117 or k141_208_28

43. Myo-inositol 1-phosphatase, EC 3.1.3.25
   H2O + 1D-myo-Inositol 1-phosphate → Myo-Inositol + Phosphate  (cytosol)
   Genes: k141_1400_59 or k141_262_99 or k141_972_33

44. Undecaprenyl-diphosphatase
   H2O + Undecaprenyl diphosphate → H+ + Phosphate + Undecaprenyl phosphate  (cytosol)
   Genes: k141_471_21 or k141_4_50 or k141_785_79 or k141_972_11

45. Undecaprenyl-diphosphatase (periplasm)
   H2O + Undecaprenyl diphosphate → H+ + Phosphate + Undecaprenyl phosphate  (extracellular space)
   Genes: k141_471_21 or k141_972_11

Genes: k141_877_17, k141_1399_37, k141_514_83, k141_835_21, k141_183_24, k141_597_28, k141_1377_39, k141_882_3, k141_512_12, k141_1282_21, k141_1314_66, k141_513_8, k141_916_233, k141_277_108, k141_1399_117, k141_1449_31, k141_494_52, k141_1502_18, k141_533_33, k141_826_94, k141_183_34, k141_511_24, k141_1046_17, k141_208_28, k141_1400_59, k141_262_99, k141_972_33, k141_1399_79, k141_241_27, k141_533_29, k141_241_28, k141_4_41, k141_1399_1, k141_494_18, k141_1399_81, k141_241_24, k141_1399_80, k141_241_26, k141_1010_7, k141_241_23, k141_1046_77, k141_512_20, k141_471_21, k141_4_50, k141_785_79, k141_972_11, k141_241_152, k141_597_29